One subsystem of Path2Models BMID000000141531, a genome-scale metabolic model of Methylotenera sp. (strain 301): 32 reactions and 38 genes.
The model assigns no subsystems; reactions are grouped by the KEGG pathway of their KEGG reaction, so a group may be only a fragment of its pathway. Arrows are two-way because the pipeline did not curate directions.

reaction | equation | compartment | EC | gene rule | PMID
(R)-S-Lactoylglutathione methylglyoxal-lyase (isomerizing) | methylglyoxal + glutathione <=> (R)-S-lactoylglutathionate(1-) | intracellular | 4.4.1.5 | M301_2037 or MetaCyc_GHRP_2081_MONOMER | -
(R)-S-Lactoylglutathione hydrolase | H(+) + (R)-lactate + glutathione <=> (R)-S-lactoylglutathionate(1-) + H2O | intracellular | 3.1.2.6 | M301_1523 or MetaCyc_GHRP_1561_MONOMER | -
Acetyl-CoA:carbon-dioxide ligase (ADP-forming) | H(+) + malonyl-CoA(5-) + ADP + phosphate <=> acetyl-CoA(4-) + ATP + bicarbonate | intracellular | 6.4.1.2 | M301_0057 or M301_0058 or M301_1180 or M301_1632 | -
Pyruvate:carbon-dioxide ligase (ADP-forming) | pyruvate + ATP + bicarbonate <=> H(+) + oxaloacetate + ADP + phosphate | intracellular | 6.4.1.1 | M301_1330 or M301_1331 | -
phosphate:oxaloacetate carboxy-lyase (adding phosphate;phosphoenolpyruvate-forming) | H(+) + oxaloacetate + phosphate <=> CO(2) + H2O + phosphoenolpyruvate | intracellular | 4.1.1.31 | M301_0032 | -
pyruvate:thiamin diphosphate acetaldehydetransferase (decarboxylating) | H(+) + H(+) + pyruvate + Thiamine diphosphate <=> CO(2) + 2-Hydroxyethyl-ThPP | intracellular | 1.2.4.1, 2.2.1.6, 4.1.1.1 | M301_0669 or M301_0630 or M301_0631 or M301_0670 or M301_0676 | -
R03270 | H(+) + [Dihydrolipoyllysine-residue acetyltransferase] S-acetyldihydrolipoyllysine + Thiamine diphosphate <=> 2-Hydroxyethyl-ThPP + Enzyme N6-(lipoyl)lysine | intracellular | 1.2.4.1 | M301_0669 or M301_0670 or M301_0676 | -
enzyme N6-(dihydrolipoyl)lysine:NAD+ oxidoreductase | H(+) + NADH(2-) + Enzyme N6-(lipoyl)lysine <=> dihydrolipoylprotein + NAD(+) | intracellular | 1.8.1.4 | M301_0676 or M301_0669 or M301_0670 | -
acetyl-CoA:enzyme N6-(dihydrolipoyl)lysine S-acetyltransferase | dihydrolipoylprotein + acetyl-CoA(4-) <=> CoA + [Dihydrolipoyllysine-residue acetyltransferase] S-acetyldihydrolipoyllysine | intracellular | 2.3.1.12 | M301_0670 or M301_0669 or M301_0676 | -
Acetaldehyde:NAD+ oxidoreductase | H2O + acetaldehyde + NAD(+) <=> 2 H(+) + NADH(2-) + acetate | intracellular | 1.17.1.4, 1.2.1.18, 1.2.1.19, 1.2.1.21, 1.2.1.22, 1.2.1.24, 1.2.1.28, 1.2.1.3, 1.2.1.31, 1.2.1.32, 1.2.1.36, 1.2.1.39, 1.2.1.41, 1.2.1.46, 1.2.1.47, 1.2.1.48, 1.2.1.5, 1.2.1.69, 1.2.1.8, 1.5.1.12 | M301_0904 | -
ATP:acetate adenylyltransferase | H(+) + acetate + ATP <=> diphosphate(3-) + acetyl AMP | intracellular | 6.2.1.1 | M301_1658 | -
acetyl adenylate:CoA acetyltransferase | H(+) + AMP + acetyl-CoA(4-) <=> CoA + acetyl AMP | intracellular | 6.2.1.1 | M301_1658 | -
Acetaldehyde:NADP+ oxidoreductase | H2O + NADP(+) + acetaldehyde <=> 2 H(+) + acetate + NADPH | intracellular | 1.2.1.3, 1.2.1.4, 1.2.1.5 | M301_0904 | -
Acetate:CoA ligase (ADP-forming) | CoA + acetate + ATP <=> acetyl-CoA(4-) + ADP + phosphate | intracellular | 6.2.1.13 | M301_1658 | -
acetyl-CoA:3-methyl-2-oxobutanoate C-acetyltransferase (thioester-hydrolysing, carboxymethyl-forming) | H2O + acetyl-CoA(4-) + 3-methyl-2-oxobutanoate <=> H(+) + CoA + (2S)-2-isopropylmalate(2-) | intracellular | 2.3.3.13, 4.1.3.12 | M301_2349 or MetaCyc_GHRP_2400_MONOMER | -
Acetyl-CoA:formate C-acetyltransferase | CoA + pyruvate <=> acetyl-CoA(4-) + formate | intracellular | 1.97.1.4, 2.3.1.54 | M301_0669 or M301_0670 or M301_0676 | -
pyruvate:ferredoxin 2-oxidoreductase (CoA-acetylating) | H(+) + CO(2) + reduced ferredoxin + acetyl-CoA(4-) <=> CoA + oxidized ferredoxin + pyruvate | intracellular | 1.2.7.-, 1.2.7.1 | M301_0669 or M301_0670 or M301_0676 | -
ATP:pyruvate 2-O-phosphotransferase | pyruvate + ATP <=> H(+) + ADP + phosphoenolpyruvate | intracellular | 2.7.1.40 | M301_2396 or M301_0914 or M301_1558 or MetaCyc_GHRP_2447_MONOMER | -
ATP:pyruvate,water phosphotransferase | H2O + pyruvate + ATP <=> 2 H(+) + AMP + phosphoenolpyruvate + phosphate | intracellular | 2.7.9.2 | M301_1558 or M301_2396 or MetaCyc_GHRP_1599_MONOMER | -
NTP:pyruvate O2-phosphotransferase | pyruvate + ribonucleoside triphosphate <=> ribonucleoside diphosphate + phosphoenolpyruvate | intracellular | 2.7.1.40 | M301_2396 or M301_1558 | -
ATP:oxaloacetate carboxy-lyase (transphosphorylating;phosphoenolpyruvate-forming) | CO(2) + ADP + phosphoenolpyruvate <=> ATP + oxaloacetate | intracellular | 4.1.1.49 | M301_0032 | -
(S)-Malate:(acceptor) oxidoreductase | H(+) + FAD + (S)-malate <=> H(+) + FADH2 + oxaloacetate | intracellular | 1.1.5.4, 1.1.99.16 | M301_1266 | -
GTP:oxaloacetate carboxy-lyase (adding GTP;phosphoenolpyruvate-forming) | H(+) + oxaloacetate + GTP <=> CO(2) + GDP(2-) + phosphoenolpyruvate | intracellular | 4.1.1.32 | M301_0032 | -
(S)-Malate:NADP+ oxidoreductase(oxaloacetate-decarboxylating) | CO(2) + pyruvate + NADPH <=> NADP(+) + (S)-malate | intracellular | 1.1.1.38, 1.1.1.39, 1.1.1.40, 4.1.1.3 | M301_0693 or MetaCyc_GHRP_719_MONOMER | -
(S)-malate hydro-lyase (fumarate-forming) | H2O + fumarate(2-) <=> (S)-malate | intracellular | 4.2.1.2 | M301_0701 or MetaCyc_GHRP_727_MONOMER | -
(S)-malate:NAD+ oxidoreductase (decarboxylating) | NAD(+) + (S)-malate <=> NADH(2-) + CO(2) + pyruvate | intracellular | 1.1.1.38, 1.1.1.39, 1.1.1.40, 4.1.1.3 | M301_0693 or MetaCyc_GHRP_719_MONOMER | -
ITP:oxaloacetate carboxy-lyase (adding ITP; phosphoenolpyruvate-forming) | H(+) + CO(2) + phosphoenolpyruvate + IDP <=> ITP(3-) + oxaloacetate | intracellular | 4.1.1.32, 4.1.1.49 | M301_0032 | -
oxaloacetate carboxy-lyase (pyruvate-forming) | H(+) + oxaloacetate <=> CO(2) + pyruvate | intracellular | 1.1.1.38, 1.1.1.40, 4.1.1.-, 4.1.1.3 | M301_1330 or M301_1331 or MetaCyc_GHRP_1364_MONOMER | -
(R)-Lactate:NAD+ oxidoreductase | H(+) + NADH(2-) + pyruvate <=> (R)-lactate + NAD(+) | intracellular | 1.1.1.28 | M301_0677 or MetaCyc_GHRP_1379_MONOMER | -
(S)-malate:NAD+ oxidoreductase | H(+) + NADH(2-) + oxaloacetate <=> NAD(+) + (S)-malate | intracellular | 1.1.1.299, 1.1.1.37, 1.1.1.38 | MetaCyc_GHRP_1300_MONOMER | -
(S)-Lactate:NAD+ oxidoreductase | H(+) + NADH(2-) + pyruvate <=> (S)-lactate + NAD(+) | intracellular | 1.1.1.27 | - | -
Succinate:ubiquinone oxidoreductase | succinate(2-) + Ubiquinone <=> Ubiquinol + fumarate(2-) | intracellular | 1.3.5.1 | M301_0694 or M301_0695 or M301_0696 or M301_0697 | -

Genes: M301_0904, M301_0669, M301_0630, M301_0631, M301_0670, M301_0676, M301_2396, M301_0914, M301_1558, MetaCyc_GHRP_2447_MONOMER, M301_0701, MetaCyc_GHRP_727_MONOMER, M301_1330, M301_1331, M301_2349, MetaCyc_GHRP_2400_MONOMER, M301_0032, MetaCyc_GHRP_1599_MONOMER, M301_2037, MetaCyc_GHRP_2081_MONOMER, M301_0677, MetaCyc_GHRP_1379_MONOMER, M301_1523, MetaCyc_GHRP_1561_MONOMER, M301_0693, MetaCyc_GHRP_719_MONOMER, M301_1266, M301_1658, M301_0057, M301_0058, M301_1180, M301_1632, MetaCyc_GHRP_1364_MONOMER, M301_0694, M301_0695, M301_0696, M301_0697, MetaCyc_GHRP_1300_MONOMER

Subsystem: Pyruvate metabolism